One subsystem of Lactobacillus sp. UMNPBX15 (Tjmoutinho/Lactobacillus), a genome-scale metabolic model of Lactobacillus sp. UMNPBX15: 9 reactions and 8 genes.
The model file names no subsystems; reactions are grouped by the subsystem or pathway that their identifiers have in BiGG, VMH, KEGG or MetaCyc, so a group may be only a fragment of its pathway.

- ATP + Mevalonic acid ⇌ ADP + H+ + 5-phosphomevalonate in the cytosol. ATP:(R)-mevalonate 5-phosphotransferase (EC 2.7.1.36), encoded by 2042032_._3_._peg_._2038 or 2042032_._3_._peg_._875.
- ATP + H+ + 5-phosphomevalonate ⇌ ADP + 5-diphosphomevalonate in the cytosol. ATP:(R)-5-phosphomevalonate phosphotransferase (EC 2.7.4.2), encoded by 2042032_._3_._peg_._2036.
- ATP + 5-diphosphomevalonate → ADP + Phosphate + CO2 + Isopentenyldiphosphate in the cytosol. ATP:(R)-5-diphosphomevalonate carboxy-lyase (adding ATP; isopentenyl-diphosphate-forming) (EC 4.1.1.33), encoded by 2042032_._3_._peg_._2037.
- Isopentenyldiphosphate ⇌ DMAPP in the cytosol. Isopentenyl-diphosphate delta3-delta2-isomerase (EC 5.3.3.2), encoded by 2042032_._3_._peg_._2035.
- Isopentenyldiphosphate + DMAPP → PPi + H+ + Geranyldiphosphate in the cytosol. Dimethylallyl-diphosphate:isopentenyl-diphosphate (EC 2.5.1.1), encoded by 2042032_._3_._peg_._1422.
- Isopentenyldiphosphate + Geranyldiphosphate → PPi + H+ + Farnesyldiphosphate in the cytosol. Geranyl-diphosphate:isopentenyl-diphosphate geranyltrans-transferase (EC 2.5.1.10), encoded by 2042032_._3_._peg_._1422 or 2042032_._3_._peg_._1422.
- 8 Isopentenyldiphosphate + Farnesyldiphosphate ⇌ 8 PPi + 8 H+ + Bactoprenyl diphosphate in the cytosol. Undecaprenyl diphosphate synthase (EC 2.5.1.31), encoded by 2042032_._3_._peg_._319.
- 3 Isopentenyldiphosphate + Farnesyldiphosphate → 3 PPi + 3 H+ + all-trans-Hexaprenyl diphosphate in the cytosol. (2E,6E)-farnesyl-diphosphate:isopentenyl-diphosphate farnesyltranstransferase (adding 3 isopentenyl units) (EC 2.5.1.83), no gene assigned.
- 2 NAD + CoA + Mevalonic acid ⇌ 2 NADH + 2 H+ + HMG-CoA in the cytosol. (R)-Mevalonate:NAD+ oxidoreductase (CoA-acetylating) (EC 1.1.1.88), encoded by 2042032_._3_._peg_._603.

Genes: 2042032_._3_._peg_._2035, 2042032_._3_._peg_._2037, 2042032_._3_._peg_._2038, 2042032_._3_._peg_._875, 2042032_._3_._peg_._603, 2042032_._3_._peg_._1422, 2042032_._3_._peg_._2036, 2042032_._3_._peg_._319

Subsystem: Terpenoid backbone biosynthesis